KBase model GCF_000015285.1: Phenylalanine metabolism
Organism: Psychromonas ingrahamii 37
5 reactions and 6 genes.
The model file names no subsystems; reactions are grouped by the subsystem or pathway that their identifiers have in BiGG, VMH, KEGG or MetaCyc, so a group may be only a fragment of its pathway.

1. acetaldehyde:NAD+ oxidoreductase (CoA-acetylating) (rxn00171_c0), EC 1.2.1.10
   NAD + CoA + Acetaldehyde <=> NADH + Acetyl-CoA + H+  (cytosol)
   Genes: PING_RS17105

2. Phenylacetate:CoA ligase (rxn01842_c0), EC 6.2.1.30
   ATP + CoA + PACT => PPi + AMP + 2 H+ + Phenylacetyl-CoA  (cytosol)
   Genes: PING_RS03475

3. (S)-3-hydroxyacyl-CoA:NAD+ oxidoreductase (rxn04750_c0), EC 1.1.1.157, 1.1.1.35
   NAD + 4 H+ + (3S)-3-Hydroxyadipyl-CoA <=> NADH + 3-Oxoadipyl-CoA  (cytosol)
   Genes: PING_RS13445

4. 2-oxopent-4-enoate hydratase (rxn01893_c0), EC 4.2.1.80
   H2O + Oxopent-4-enoate => 4-Hydroxy-2-oxovalerate  (cytosol)
   Genes: PING_RS07400

5. L-Phenylalanine:2-oxoglutarate aminotransferase (rxn00493_c0), EC 2.6.1.1, 2.6.1.5, 2.6.1.57
   2-Oxoglutarate + L-Phenylalanine <=> L-Glutamate + Phenylpyruvate  (cytosol)
   Genes: PING_RS08680 and PING_RS05915